One subsystem of EromaleaeSJ2008 (maureencarey/paradigm), a genome-scale metabolic model of an organism or community that the file does not name: 3 reactions and 1 gene.
The model file names no subsystems; reactions are grouped by the subsystem or pathway that their identifiers have in BiGG, VMH, KEGG or MetaCyc, so a group may be only a fragment of its pathway.

1. Glutathione peridoxase, EC 1.11.1.9
   2 Reduced glutathione + Hydrogen peroxide → Oxidized glutathione + 2 H2O  (cytoplasm)
   Genes: (EROM_020350-t26_1-p1 and EROM_020350-t26_1-p1) or EROM_020350-t26_1-p1
   Rhea 16836, 16834; KEGG R00274; MetaNetX MNXR100446

2. Glutathione hydralase (periplasmic), EC 3.4.19.13
   Reduced glutathione + H2O → Cys Gly + L-Glutamate  (cytoplasm)
   Rhea 28808, 28810; KEGG R00494; MetaNetX MNXR100136

3. Glutathione peroxidase, EC 1.11.1.9
   2 Reduced glutathione + Hydrogen peroxide → Oxidized glutathione + 2 H2O  (extracellular)
   Rhea 16836, 16834; KEGG R00274; MetaNetX MNXR100446

Subsystem: Glutathione metabolism